Selenoamino acid metabolism in an organism or community that the file does not name
Subsystem of SRR9205697.asm1 (Gibbons-Lab/2021_microbiome_course_data), a genome-scale metabolic model of an organism or community that the file does not name. It holds 4 reactions and 3 genes.
The model file names no subsystems; reactions are grouped by the subsystem or pathway that their identifiers have in BiGG, VMH, KEGG or MetaCyc, so a group may be only a fragment of its pathway.

- H2O + Se-Adenosylselenohomocysteine -> Adenosine + Selenohomocysteine in the cytosol. Se-Adenosylselenohomocysteine hydrolase (EC 3.3.1.1), encoded by k141_32_76.
- H2O + Se-Adenosylselenohomocysteine <-> Adenosine + Selenohomocysteine in the cytosol. Se-Adenosylselenohomocysteine hydrolase (EC 3.3.1.1), encoded by k141_32_76.
- O-Acetyl-L-serine + Selenide -> Acetate + Selenocysteine in the cytosol. O3-Acetyl-L-serine acetate-lyase (adding hydrogen sulfide), cytosol (EC 2.5.1.47), encoded by k141_6_103.
- NADPH + Selenocysteine -> L-Alanine + NADP+ + Selenide in the cytosol. Selenocysteine lyase (nadph), encoded by k141_65_40.